One subsystem of 1033743.3 (emmamglass/ProbioticsAndWomensHealth), a genome-scale metabolic model of Paenibacillus senegalensis JC66: 3 reactions and 4 genes.
The model file names no subsystems; reactions are grouped by the subsystem or pathway that their identifiers have in BiGG, VMH, KEGG or MetaCyc, so a group may be only a fragment of its pathway.
Identifiers like ccup:BKK81_23195 are KEGG genes, often of other species, which seem to stand in for this genome's matching genes.

reaction | equation | compartment | EC | gene rule | PMID
4-fluoromuconolactone lyase (decyclizing) | 4-Fluoromuconolactone → 3-Fluoro-cis,cis-muconate + H+ | cytosol | 5.5.1.1 | ccup:BKK81_23195 or gms:SOIL9_38760 or far:ABE41_002780 | -
5-fluoromuconolactone lactonohydrolase | 5-Fluoromuconolactone + H2O ⇌ F- + 2 H+ + Maleylacetate | cytosol | 3.1.1.45 | dez:DKM44_02750 | -
4-fluoromuconolactone lactonohydrolase | H2O + 4-Fluoromuconolactone ⇌ 2 H+ + F- + Maleylacetate | cytosol | 3.1.1.45 | dez:DKM44_02750 | -

Subsystem: Fluorobenzoate degradation